One subsystem of Rectum.out.p_ctg.gfa.seq.fa.len.circular.fa.047 (ParkinsonLab/ChickenGIT_modeling), a genome-scale metabolic model of an organism or community that the file does not name: 32 reactions and 2 genes.

reaction | equation | compartment | EC | gene rule | PMID
Butyryl-[acyl-carrier protein]:malonyl-CoA C-acyltransferase(decarboxylating, oxoacyl- and enoyl-reducing) | H+ + NADH + But-2-enoyl-[acyl-carrier protein] -> NAD + Butyryl-ACP | cytosol | 2.3.1.85, 2.3.1.86 | Rectum_out_p_ctg_gfa_seq_fa_len_circular_939861_938272 | -
butyryl-[acyl-carrier protein]:malonyl-[acyl-carrier-protein] C-acyltransferase (decarboxylating) | H+ + Butyryl-ACP + Malonyl-acyl-carrierprotein- -> CO2 + 3-Oxohexanoyl-[acp] + ACP | cytosol | 2.3.1.85, 2.3.1.86 | Rectum_out_p_ctg_gfa_seq_fa_len_circular_939861_938272 | -
(3R)-3-Hydroxyhexanoyl-[acyl-carrier-protein]:NADP+ oxidoreductase | NADP + D-3-Hydroxyhexanoyl-[acp] <-> H+ + NADPH + 3-Oxohexanoyl-[acp] | cytosol | 2.3.1.85, 2.3.1.86 | Rectum_out_p_ctg_gfa_seq_fa_len_circular_939861_938272 | -
Dodecanoyl-[acyl-carrier protein]:malonyl-CoA C-acyltransferase(decarboxylating, oxoacyl- and enoyl-reducing) | H+ + NADH + (2E)-Dodecenoyl-[acp] -> NAD + Dodecanoyl-ACP | cytosol | 2.3.1.85, 2.3.1.86 | Rectum_out_p_ctg_gfa_seq_fa_len_circular_939861_938272 | -
dodecanoyl-[acyl-carrier-protein]:malonyl-[acyl-carrier-protein] C-acyltransferase (decarboxylating) | H+ + Dodecanoyl-ACP + Malonyl-acyl-carrierprotein- -> CO2 + 3-oxotetradecanoyl-acp + ACP | cytosol | 2.3.1.85, 2.3.1.86 | Rectum_out_p_ctg_gfa_seq_fa_len_circular_939861_938272 | -
(3R)-3-Hydroxytetradecanoyl-[acyl-carrier-protein]:NADP+ oxidoreductase | NADP + HMA <-> H+ + NADPH + 3-oxotetradecanoyl-acp | cytosol | 2.3.1.85, 2.3.1.86 | Rectum_out_p_ctg_gfa_seq_fa_len_circular_939861_938272 | -
Dodecanoyl-[acyl-carrier-protein] hydrolase | H2O + Dodecanoyl-ACP -> H+ + ACP + ddca | cytosol | 3.1.2.21 | Rectum_out_p_ctg_gfa_seq_fa_len_circular_1022842_1020620 | -
(3R)-3-Hydroxybutanoyl-[acyl-carrier-protein] hydro-lyase | D-3-Hydroxyhexanoyl-[acp] <-> H2O + (2E)-Hexenoyl-[acp] | cytosol | 2.3.1.85, 2.3.1.86 | Rectum_out_p_ctg_gfa_seq_fa_len_circular_939861_938272 | -
Hexanoyl-[acyl-carrier protein]:malonyl-CoA C-acyltransferase(decarboxylating, oxoacyl- and enoyl-reducing) | H+ + NADH + (2E)-Hexenoyl-[acp] -> NAD + Hexanoyl-ACP | cytosol | 2.3.1.85, 2.3.1.86 | Rectum_out_p_ctg_gfa_seq_fa_len_circular_939861_938272 | -
hexanoyl-[acyl-carrier protein]:malonyl-[acyl-carrier-protein] C-acyltransferase (decarboxylating) | H+ + Hexanoyl-ACP + Malonyl-acyl-carrierprotein- -> CO2 + 3-oxooctanoyl-acp + ACP | cytosol | 2.3.1.85, 2.3.1.86 | Rectum_out_p_ctg_gfa_seq_fa_len_circular_939861_938272 | -
(3R)-3-Hydroxyoctanoyl-[acyl-carrier-protein]:NADP+ oxidoreductase | NADP + (R)-3-Hydroxyoctanoyl-[acyl-carrier protein] <-> H+ + NADPH + 3-oxooctanoyl-acp | cytosol | 2.3.1.85, 2.3.1.86 | Rectum_out_p_ctg_gfa_seq_fa_len_circular_939861_938272 | -
(3R)-3-Hydroxypalmitoyl-[acyl-carrier-protein] hydro-lyase | R-3-hydroxypalmitoyl-acyl-carrierprotein- <-> H2O + (2E)-Hexadecenoyl-[acp] | cytosol | 2.3.1.85, 2.3.1.86 | Rectum_out_p_ctg_gfa_seq_fa_len_circular_939861_938272 | -
Hexadecanoyl-[acyl-carrier protein]:malonyl-CoA C-acyltransferase(decarboxylating, oxoacyl- and enoyl-reducing) | H+ + NADH + (2E)-Hexadecenoyl-[acp] -> NAD + hexadecanoyl-acp | cytosol | 2.3.1.85, 2.3.1.86 | Rectum_out_p_ctg_gfa_seq_fa_len_circular_939861_938272 | -
(3R)-3-Hydroxybutanoyl-[acyl-carrier-protein] hydro-lyase | (R)-3-Hydroxyoctanoyl-[acyl-carrier protein] -> H2O + (2E)-Octenoyl-[acp] | cytosol | 2.3.1.85, 2.3.1.86 | Rectum_out_p_ctg_gfa_seq_fa_len_circular_939861_938272 | -
Octanoyl-[acyl-carrier protein]:malonyl-CoA C-acyltransferase(decarboxylating, oxoacyl- and enoyl-reducing) | H+ + NADH + (2E)-Octenoyl-[acp] -> NAD + Octanoyl-ACP | cytosol | 2.3.1.85, 2.3.1.86 | Rectum_out_p_ctg_gfa_seq_fa_len_circular_939861_938272 | -
Octanoyl-[acyl-carrier protein]:malonyl-[acyl-carrier-protein] C-acyltransferase (decarboxylating) | H+ + Octanoyl-ACP + Malonyl-acyl-carrierprotein- -> CO2 + 3-oxodecanoyl-acp + ACP | cytosol | 2.3.1.85, 2.3.1.86 | Rectum_out_p_ctg_gfa_seq_fa_len_circular_939861_938272 | -
(3R)-3-Hydroxydecanoyl-[acyl-carrier-protein]:NADP+ oxidoreductase | H+ + NADPH + 3-oxodecanoyl-acp -> NADP + (R)-3-Hydroxydecanoyl-[acyl-carrier protein] | cytosol | 2.3.1.85, 2.3.1.86 | Rectum_out_p_ctg_gfa_seq_fa_len_circular_939861_938272 | -
(3R)-3-Hydroxybutanoyl-[acyl-carrier-protein] hydro-lyase | (R)-3-Hydroxydecanoyl-[acyl-carrier protein] <-> H2O + (2E)-Decenoyl-[acp] | cytosol | 2.3.1.85, 2.3.1.86 | Rectum_out_p_ctg_gfa_seq_fa_len_circular_939861_938272 | -
Decanoyl-[acyl-carrier protein]:malonyl-CoA C-acyltransferase(decarboxylating, oxoacyl- and enoyl-reducing) | H+ + NADH + (2E)-Decenoyl-[acp] -> NAD + Decanoyl-ACP | cytosol | 2.3.1.85, 2.3.1.86 | Rectum_out_p_ctg_gfa_seq_fa_len_circular_939861_938272 | -
Decanoyl-[acyl-carrier protein]:malonyl-[acyl-carrier-protein] C-acyltransferase (decarboxylating) | H+ + Decanoyl-ACP + Malonyl-acyl-carrierprotein- -> CO2 + 3-oxododecanoyl-acp + ACP | cytosol | 2.3.1.85, 2.3.1.86 | Rectum_out_p_ctg_gfa_seq_fa_len_circular_939861_938272 | -
(3R)-3-Hydroxydodecanoyl-[acyl-carrier-protein]:NADP+ oxidoreductase | NADP + D-3-Hydroxydodecanoyl-[acp] <-> H+ + NADPH + 3-oxododecanoyl-acp | cytosol | 2.3.1.85, 2.3.1.86 | Rectum_out_p_ctg_gfa_seq_fa_len_circular_939861_938272 | -
fatty-acyl-ACP hydrolase | H2O + Decanoyl-ACP -> H+ + ACP + Decanoate | cytosol | 3.1.2.14 | - | -
fatty-acyl-ACP hydrolase | H2O + Octanoyl-ACP -> H+ + ACP + octanoate | cytosol | 3.1.2.14 | - | -
(3R)-3-Hydroxypalmitoyl-[acyl-carrier-protein] hydro-lyase | HMA <-> H2O + (2E)-Tetradecenoyl-[acp] | cytosol | 2.3.1.85, 2.3.1.86 | Rectum_out_p_ctg_gfa_seq_fa_len_circular_939861_938272 | -
Tetradecanoyl-[acyl-carrier protein]:malonyl-CoA C-acyltransferase(decarboxylating, oxoacyl- and enoyl-reducing) | H+ + NADH + (2E)-Tetradecenoyl-[acp] -> NAD + Myristoyl-ACP | cytosol | 2.3.1.85, 2.3.1.86 | Rectum_out_p_ctg_gfa_seq_fa_len_circular_939861_938272 | -
Tetradecanoyl-[acyl-carrier protein]:malonyl-[acyl-carrier-protein] C-acyltransferase (decarboxylating) | H+ + Myristoyl-ACP + Malonyl-acyl-carrierprotein- -> CO2 + 3-oxohexadecanoyl-acp + ACP | cytosol | 2.3.1.85, 2.3.1.86 | Rectum_out_p_ctg_gfa_seq_fa_len_circular_939861_938272 | -
(3R)-3-Hydroxypalmitoyl-[acyl-carrier-protein]:NADP+ oxidoreductase | NADP + R-3-hydroxypalmitoyl-acyl-carrierprotein- <-> H+ + NADPH + 3-oxohexadecanoyl-acp | cytosol | 2.3.1.85, 2.3.1.86 | Rectum_out_p_ctg_gfa_seq_fa_len_circular_939861_938272 | -
fatty-acyl-ACP hydrolase | H2O + Myristoyl-ACP -> H+ + ACP + Myristic acid | cytosol | 3.1.2.14 | - | -
(3R)-3-Hydroxybutanoyl-[acyl-carrier protein]:NADP+ oxidoreductase | NADP + (R)-3-Hydroxybutanoyl-[acyl-carrier protein] <-> H+ + NADPH + Acetoacetyl-ACP | cytosol | 2.3.1.85, 2.3.1.86 | Rectum_out_p_ctg_gfa_seq_fa_len_circular_939861_938272 | -
Acyl-[acyl-carrier-protein]:malonyl-[acyl-carrier-protein] C-acyltransferase (decarboxylating) | H+ + Malonyl-acyl-carrierprotein- + Acetyl-ACP -> CO2 + Acetoacetyl-ACP + ACP | cytosol | 2.3.1.85, 2.3.1.86 | Rectum_out_p_ctg_gfa_seq_fa_len_circular_939861_938272 | -
fatty-acyl-ACP hydrolase | H2O + Octadecanoyl-ACP -> H+ + ACP + ocdca | cytosol | 3.1.2.14 | - | -
RXN-9548 | H2O + Stearoyl-[acyl-carrier protein] -> H+ + ACP + ocdca | cytosol | 3.1.2.14 | - | -

Subsystem: palmitoleate biosynthesis I (from (5Z)-dodec-5-enoate)